One subsystem of 664662.50 (emmamglass/Bacterial_Pathogens_GENRE_Database), a genome-scale metabolic model of Borreliella bavariensis: 4 reactions and 2 genes.
The model file names no subsystems; reactions are grouped by the subsystem or pathway that their identifiers have in BiGG, VMH, KEGG or MetaCyc, so a group may be only a fragment of its pathway.
The model names genes by KEGG entries, such as dak:DaAHT2_0453. These are probably homologs, not this organism's own genes.

reaction | equation | compartment | EC | gene rule | PMID
pyridoxine 5'-phosphate synthase | 3-Amino-2-oxopropyl phosphate + 1-deoxy-D-xylulose5-phosphate -> Pyridoxine phosphate + 2 H2O + Phosphate + H+ | cytosol | 2.6.99.2 | dak:DaAHT2_0453 | -
2.7.1.35 (Plastidal) | Pyridoxol + ATP <-> ADP + H+ + Pyridoxine phosphate | cytosol | 2.7.1.-, 2.7.1.35 | bga:BG0791 | -
Rxnbwi-11.D | Pyridoxal + ATP <-> Pyridoxal phosphate + ADP + H+ | cytosol | 2.7.1.35 | bga:BG0791 | -
2.7.1.35 (Plastidal) | PM + ATP <-> Pyridoxamine phosphate + ADP + H+ | cytosol | 2.7.1.35 | bga:BG0791 | -

Subsystem: Vitamin B6 metabolism